A KEGG organism pathway
Organism: Pseudoalteromonas maricaloris DSM 15914 (Prokaryotes > Bacteria > other Gammaproteobacteria > Pseudoalteromonas) (part 5 of 8)
Derived from the reference map by orthology, which does not show that the pathway is active here.

[Reaction sequence 64 (genes listed for only part of it)]
8. (S)-Malate <=> L-Malyl-CoA. Reaction R01256. No gene is listed for this step.
9. L-Malyl-CoA <=> Glyoxylate. Reaction R00473. No gene is listed for this step.
10. Glyoxylate <=> Glycine. Reaction R00588. No gene is listed for this step.

[Reaction sequence 65]
1. L-Tyrosine <=> 3-(4-Hydroxyphenyl)pyruvate. L-Tyrosine + 2-Oxoglutarate <=> 3-(4-Hydroxyphenyl)pyruvate + L-Glutamate (R00734, EC 2.6.1.1, 2.6.1.9). Catalysed by aspartate aminotransferase: R5H13_23700; aspartate aminotransferase: R5H13_12515; histidinol-phosphate aminotransferase: hisC.
2. 3-(4-Hydroxyphenyl)pyruvate <=> Homogentisate. 3-(4-Hydroxyphenyl)pyruvate + Oxygen <=> Homogentisate + CO2 (R02521, EC 1.13.11.27). Catalysed by 4-hydroxyphenylpyruvate dioxygenase: hppD (R5H13_14780).
3. Homogentisate <=> 4-Maleylacetoacetate. Homogentisate + Oxygen <=> 4-Maleylacetoacetate (R02519, EC 1.13.11.5). Catalysed by homogentisate 1,2-dioxygenase: hmgA (R5H13_20300).
4. 4-Maleylacetoacetate <=> 4-Fumarylacetoacetate (R03181, EC 5.2.1.2). Catalysed by maleylacetoacetate isomerase: maiA (R5H13_20295).
5. 4-Fumarylacetoacetate <=> Acetoacetate + Fumarate. Acetoacetate + Fumarate <=> 4-Fumarylacetoacetate + H2O (R01364, EC 3.7.1.2). Catalysed by fumarylacetoacetase: fahA (R5H13_14785).

[Reaction sequence 66]
1. L-Valine <=> 3-Methyl-2-oxobutanoic acid. Reaction R01214 (R5H13_01305, R5H13_07830), as in step 5 of reaction sequence 7.
2. 3-Methyl-2-oxobutanoic acid <=> 2-Dehydropantoate. 5,10-Methylenetetrahydrofolate + 3-Methyl-2-oxobutanoic acid + H2O <=> Tetrahydrofolate + 2-Dehydropantoate (R01226, EC 2.1.2.11). Catalysed by 3-methyl-2-oxobutanoate hydroxymethyltransferase: panB (R5H13_15720).
3. 2-Dehydropantoate <=> (R)-Pantoate. (R)-Pantoate + NADP+ <=> 2-Dehydropantoate + NADPH + H+ (R02472, EC 1.1.1.169). Catalysed by 2-dehydropantoate 2-reductase: R5H13_16480.
4. New starting compound: L-Aspartate <=> beta-Alanine. L-Aspartate <=> beta-Alanine + CO2 (R00489, EC 4.1.1.11). Catalysed by aspartate 1-decarboxylase: panP (R5H13_02930).
5. (R)-Pantoate + beta-Alanine <=> Pantothenate. ATP + (R)-Pantoate + beta-Alanine <=> AMP + Diphosphate + Pantothenate (R02473, EC 6.3.2.1). Catalysed by pantoate--beta-alanine ligase: panC (R5H13_15725).

[Reaction sequence 67 (genes listed for only part of it)]
1. UDP <=> dUDP. Reaction R02018 (nrdA, nrdB), as in step 7 of reaction sequence 17.
2. dUDP <=> dUTP. Reaction R02331 (ndk), as in step 8 of reaction sequence 17.
3. dUTP <=> dUMP. Reaction R02100. No gene is listed for this step.
4. dUMP <=> dTMP. dUMP + 5,10-Methylenetetrahydrofolate <=> Dihydrofolate + dTMP (R02101, EC 2.1.1.45). Catalysed by thymidylate synthase: R5H13_06130.
5. dTMP <=> dTDP. ATP + dTMP <=> ADP + dTDP (R02094, EC 2.7.4.9). Catalysed by dTMP kinase: tmk (R5H13_10115).
6. dTDP <=> dTTP. ATP + dTDP <=> ADP + dTTP (R02093, EC 2.7.4.6). Catalysed by nucleoside-diphosphate kinase: ndk.

[Reaction sequence 68 (genes listed for only part of it)]
1. Sedoheptulose 7-phosphate <=> D-glycero-beta-D-manno-Heptose 7-phosphate (R05645, EC 5.3.1.28). Catalysed by D-sedoheptulose 7-phosphate isomerase: R5H13_15380.
2. D-glycero-beta-D-manno-Heptose 7-phosphate <=> D-glycero-beta-D-manno-Heptose 1,7-bisphosphate. ATP + D-glycero-beta-D-manno-Heptose 7-phosphate <=> ADP + D-glycero-beta-D-manno-Heptose 1,7-bisphosphate (R05646, EC 2.7.1.167). Catalysed by D-beta-D-heptose 7-phosphate kinase / D-beta-D-heptose 1-phosphate adenosyltransferase: hldE (R5H13_15375).
3. D-glycero-beta-D-manno-Heptose 1,7-bisphosphate <=> D-glycero-beta-D-manno-Heptose 1-phosphate. D-glycero-beta-D-manno-Heptose 1,7-bisphosphate + H2O <=> D-glycero-beta-D-manno-Heptose 1-phosphate + Orthophosphate (R05647, EC 3.1.3.82). Catalysed by D-glycero-D-manno-heptose 1,7-bisphosphate phosphatase: gmhB (R5H13_15360).
4. D-glycero-beta-D-manno-Heptose 1-phosphate <=> ADP-D-glycero-beta-D-manno-heptose. ATP + D-glycero-beta-D-manno-Heptose 1-phosphate <=> Diphosphate + ADP-D-glycero-beta-D-manno-heptose (R05644, EC 2.7.7.70). Catalysed by D-beta-D-heptose 7-phosphate kinase / D-beta-D-heptose 1-phosphate adenosyltransferase: hldE.
5. ADP-D-glycero-beta-D-manno-heptose <=> ADP-L-glycero-beta-D-manno-heptose. Reaction R05176. No gene is listed for this step.

[Reaction sequence 69 (genes listed for only part of it)]
1. L-Arginine <=> N2-Succinyl-L-arginine. Succinyl-CoA + L-Arginine <=> CoA + N2-Succinyl-L-arginine (R00832, EC 2.3.1.109). Catalysed by arginine N-succinyltransferase: astA (R5H13_01865), astA (R5H13_20595).
2. N2-Succinyl-L-arginine <=> N2-Succinyl-L-ornithine. N2-Succinyl-L-arginine + 2 H2O <=> N2-Succinyl-L-ornithine + CO2 + 2 Ammonia (R04189, EC 3.5.3.23). Catalysed by succinylarginine dihydrolase: astB (R5H13_10530).
3. N2-Succinyl-L-ornithine <=> N-Succinyl-L-glutamate 5-semialdehyde. Reaction R04217. No gene is listed for this step.
4. N-Succinyl-L-glutamate 5-semialdehyde <=> N-Succinyl-L-glutamate. N-Succinyl-L-glutamate 5-semialdehyde + NAD+ + H2O <=> N-Succinyl-L-glutamate + NADH + H+ (R05049, EC 1.2.1.71). Catalysed by succinylglutamic semialdehyde dehydrogenase: astD (R5H13_01870).
5. N-Succinyl-L-glutamate <=> L-Glutamate. N-Succinyl-L-glutamate + H2O <=> L-Glutamate + Succinate (R00411, EC 3.5.1.96). Catalysed by succinylglutamate desuccinylase: astE (R5H13_09805).

[Reaction sequence 70 (genes listed for only part of it)]
1. AMP <=> IMP. Reaction R00181. No gene is listed for this step.
2. IMP <=> Inosine. IMP + H2O <=> Inosine + Orthophosphate (R01126, EC 3.1.3.5, 3.1.3.-). Catalysed by 5'/3'-nucleotidase: surE (R5H13_03380); 5'-nucleotidase / UDP-sugar diphosphatase: ushA (R5H13_20335); GMP/IMP 5'-nucleotidase: yrfG (R5H13_00960).
3. From the substrate of step 1: AMP <=> Adenosine. AMP + H2O <=> Adenosine + Orthophosphate (R00183, EC 3.1.3.5). Catalysed by 5'/3'-nucleotidase: surE; 5'-nucleotidase / UDP-sugar diphosphatase: ushA.
4. Adenosine <=> Inosine. Adenosine + H2O <=> Inosine + Ammonia (R01560, EC 3.5.4.4). Catalysed by purine-nucleoside/S-methyl-5'-thioadenosine phosphorylase / adenosine deaminase: pgeF.
5. Inosine <=> Hypoxanthine. Inosine + Orthophosphate <=> Hypoxanthine + alpha-D-Ribose 1-phosphate (R01863, EC 2.4.2.1). Catalysed by purine-nucleoside phosphorylase: deoD (R5H13_23280); purine-nucleoside/S-methyl-5'-thioadenosine phosphorylase / adenosine deaminase: pgeF.
6. Hypoxanthine <=> Xanthine. Reaction R01768 or R01769. No gene is listed for this step.
7. Xanthine <=> Urate. Reaction R02103 or R02107. No gene is listed for this step.

[Reaction sequence 71]
1. Chorismate <=> Prephenate (R01715, EC 5.4.99.5). Catalysed by chorismate mutase / prephenate dehydratase: pheA (R5H13_12545); chorismate mutase / prephenate dehydrogenase: tyrA (R5H13_12620).
2. Prephenate <=> Phenylpyruvate. Prephenate <=> Phenylpyruvate + H2O + CO2 (R01373, EC 4.2.1.51). Catalysed by chorismate mutase / prephenate dehydratase: pheA.
3. Phenylpyruvate <=> L-Phenylalanine. L-Phenylalanine + 2-Oxoglutarate <=> Phenylpyruvate + L-Glutamate (R00694, EC 2.6.1.1, 2.6.1.9). Catalysed by aspartate aminotransferase: R5H13_23700; aspartate aminotransferase: R5H13_12515; histidinol-phosphate aminotransferase: hisC.

[Reaction sequence 72 (genes listed for only part of it)]
1. L-Methionine <=> S-Adenosyl-L-methionine. Reaction R00177 (R5H13_00370, metK), as in step 1 of reaction sequence 56.
2. S-Adenosyl-L-methionine <=> S-Adenosyl-L-homocysteine. S-Adenosyl-L-methionine + DNA cytosine <=> S-Adenosyl-L-homocysteine + 5-Methylcytosine in DNA (R04858, EC 2.1.1.37). Catalysed by DNA (cytosine-5)-methyltransferase 1: R5H13_03105.
3. S-Adenosyl-L-homocysteine <=> L-Homocysteine. Reaction R00192. No gene is listed for this step.
4. L-Serine + L-Homocysteine <=> L-Cystathionine. L-Serine + L-Homocysteine <=> L-Cystathionine + H2O (R01290, EC 4.2.1.22). Catalysed by cystathionine beta-synthase: R5H13_11795.

[Reaction sequence 73 (genes listed for only part of it)]
1. Tetrahydrofolate <=> 5,10-Methylenetetrahydrofolate. Reaction R00945 (glyA), as in step 1 of reaction sequence 64.
2. 5,10-Methylenetetrahydrofolate <=> 5,10-Methenyltetrahydrofolate. 5,10-Methylenetetrahydrofolate + NADP+ <=> 5,10-Methenyltetrahydrofolate + NADPH (R01220, EC 1.5.1.5). Catalysed by methylenetetrahydrofolate dehydrogenase (NADP+) / methenyltetrahydrofolate cyclohydrolase: folD (R5H13_12445).
3. 5,10-Methenyltetrahydrofolate <=> 10-Formyltetrahydrofolate. 5,10-Methenyltetrahydrofolate + H2O <=> 10-Formyltetrahydrofolate + H+ (R01655, EC 3.5.4.9). Catalysed by methylenetetrahydrofolate dehydrogenase (NADP+) / methenyltetrahydrofolate cyclohydrolase: folD.
4. 10-Formyltetrahydrofolate <=> Tetrahydrofolate. Reaction R00943. No gene is listed for this step.

[Reaction sequence 74 (genes listed for only part of it)]
1. Pyruvate <=> (R)-2-Methylmalate. Reaction R07399. No gene is listed for this step.
2. (R)-2-Methylmalate <=> 2-Methylmaleate. (R)-2-Methylmalate <=> 2-Methylmaleate + H2O (R03896, EC 4.2.1.35). Catalysed by 3-isopropylmalate/(R)-2-methylmalate dehydratase large subunit: leuC; 3-isopropylmalate/(R)-2-methylmalate dehydratase small subunit: leuD.
3. 2-Methylmaleate <=> D-erythro-3-Methylmalate. 2-Methylmaleate + H2O <=> D-erythro-3-Methylmalate (R03898, EC 4.2.1.35). Catalysed by 3-isopropylmalate/(R)-2-methylmalate dehydratase large subunit: leuC; 3-isopropylmalate/(R)-2-methylmalate dehydratase small subunit: leuD.
4. D-erythro-3-Methylmalate <=> 2-Oxobutanoate. 2-Oxobutanoate + CO2 + NADH + H+ <=> D-erythro-3-Methylmalate + NAD+ (R00994, EC 1.1.1.85). Catalysed by 3-isopropylmalate dehydrogenase: leuB.

[Reaction sequence 75 (genes listed for only part of it)]
1. 5-(2-Hydroxyethyl)-4-methylthiazole <=> 4-Methyl-5-(2-phosphooxyethyl)thiazole. Reaction R04448. No gene is listed for this step.
2. New starting compound: 4-Amino-5-hydroxymethyl-2-methylpyrimidine <=> 4-Amino-2-methyl-5-(phosphooxymethyl)pyrimidine. ATP + 4-Amino-5-hydroxymethyl-2-methylpyrimidine <=> ADP + 4-Amino-2-methyl-5-(phosphooxymethyl)pyrimidine (R03471, EC 2.7.1.49). Catalysed by hydroxymethylpyrimidine kinase / phosphomethylpyrimidine kinase / thiamine-phosphate diphosphorylase: thiE.
3. 4-Amino-2-methyl-5-(phosphooxymethyl)pyrimidine <=> 4-Amino-5-hydroxymethyl-2-methylpyrimidine diphosphate. Reaction R04509 (thiE), as in step 7 of reaction sequence 61.
4. 4-Amino-5-hydroxymethyl-2-methylpyrimidine diphosphate + 4-Methyl-5-(2-phosphooxyethyl)thiazole <=> Thiamin monophosphate. 4-Amino-5-hydroxymethyl-2-methylpyrimidine diphosphate + 4-Methyl-5-(2-phosphooxyethyl)thiazole <=> Diphosphate + Thiamin monophosphate (R03223, EC 2.5.1.3). Catalysed by hydroxymethylpyrimidine kinase / phosphomethylpyrimidine kinase / thiamine-phosphate diphosphorylase: thiE.

[Reaction sequence 76 (genes listed for only part of it)]
1. Dimethylallyl diphosphate + Isopentenyl diphosphate <=> Geranyl diphosphate. Dimethylallyl diphosphate + Isopentenyl diphosphate <=> Diphosphate + Geranyl diphosphate (R01658, EC 2.5.1.1). Catalysed by farnesyl diphosphate synthase: ispA (R5H13_14105).
2. Geranyl diphosphate + Isopentenyl diphosphate <=> trans,trans-Farnesyl diphosphate. Geranyl diphosphate + Isopentenyl diphosphate <=> Diphosphate + trans,trans-Farnesyl diphosphate (R02003, EC 2.5.1.10). Catalysed by farnesyl diphosphate synthase: ispA.
3. trans,trans-Farnesyl diphosphate + Isopentenyl diphosphate <=> Geranylgeranyl diphosphate. Reaction R02061. No gene is listed for this step.

[Reaction sequence 77 (genes listed for only part of it)]
1. Triacylglycerol <=> 1,2-Diacyl-sn-glycerol. Triacylglycerol + H2O <=> 1,2-Diacyl-sn-glycerol + Fatty acid (R02250, EC 3.1.1.3). Catalysed by triacylglycerol lipase: R5H13_22440.
2. 1,2-Diacyl-sn-glycerol <=> 1-Acylglycerol. 1,2-Diacyl-sn-glycerol + H2O <=> 1-Acylglycerol + Fatty acid (R02687, EC 3.1.1.3). Catalysed by triacylglycerol lipase: R5H13_22440.
3. 1-Acylglycerol <=> Glycerol. Reaction R01351. No gene is listed for this step.

[Reaction sequence 78]
1. Starch <=> D-Glucose 1-phosphate. Starch + Orthophosphate <=> Amylose + D-Glucose 1-phosphate (R02111, EC 2.4.1.1). Catalysed by glycogen phosphorylase: R5H13_20635; 4-alpha-glucanotransferase: malQ (R5H13_20620).
2. D-Glucose 1-phosphate <=> D-Glucose 6-phosphate (R08639, EC 5.4.2.2). Catalysed by phosphoglucomutase: pgm (R5H13_09810).

[Reaction sequence 79 (genes listed for only part of it)]
1. GMP <=> Guanosine. GMP + H2O <=> Guanosine + Orthophosphate (R01227, EC 3.1.3.5, 3.1.3.-). Catalysed by 5'/3'-nucleotidase: surE; 5'-nucleotidase / UDP-sugar diphosphatase: ushA; GMP/IMP 5'-nucleotidase: yrfG.
2. Guanosine <=> Guanine. Guanosine + Orthophosphate <=> Guanine + alpha-D-Ribose 1-phosphate (R02147, EC 2.4.2.1). Catalysed by purine-nucleoside phosphorylase: deoD; purine-nucleoside/S-methyl-5'-thioadenosine phosphorylase / adenosine deaminase: pgeF.
3. Guanine <=> Xanthine. Reaction R01676. No gene is listed for this step.
4. Xanthine <=> Urate. Reaction R02103 or R02107. No gene is listed for this step.

[Reaction sequence 80 (genes listed for only part of it)]
1. Sedoheptulose 7-phosphate <=> D-glycero-alpha-D-manno-Heptose 7-phosphate (R09769, EC 5.3.1.28). Catalysed by D-sedoheptulose 7-phosphate isomerase: R5H13_15380.
2. D-glycero-alpha-D-manno-Heptose 7-phosphate <=> D-glycero-alpha-D-manno-Heptose 1,7-bisphosphate. Reaction R09770. No gene is listed for this step.
3. D-glycero-alpha-D-manno-Heptose 1,7-bisphosphate <=> D-glycero-alpha-D-manno-Heptose 1-phosphate. D-glycero-alpha-D-manno-Heptose 1,7-bisphosphate + H2O <=> D-glycero-alpha-D-manno-Heptose 1-phosphate + Orthophosphate (R09771, EC 3.1.3.83). Catalysed by D-glycero-D-manno-heptose 1,7-bisphosphate phosphatase: gmhB.
4. D-glycero-alpha-D-manno-Heptose 1-phosphate <=> GDP-D-glycero-alpha-D-manno-heptose. Reaction R09772. No gene is listed for this step.

[Further reactions]
3-Hydroxypropionyl-CoA <=> Propenoyl-CoA. 3-Hydroxypropionyl-CoA <=> Propenoyl-CoA + H2O (R03045, EC 4.2.1.17). Catalysed by 3-hydroxyacyl-CoA dehydrogenase / enoyl-CoA hydratase / 3-hydroxybutyryl-CoA epimerase: fadJ; 3-hydroxyacyl-CoA dehydrogenase / enoyl-CoA hydratase / 3-hydroxybutyryl-CoA epimerase / enoyl-CoA isomerase: fadB.
Propenoyl-CoA <=> Propanoyl-CoA. Propanoyl-CoA + NADP+ <=> Propenoyl-CoA + NADPH + H+ (R00919, EC 1.3.1.-). Catalysed by acrylyl-CoA reductase (NADPH): R5H13_13340.
7,9,12-Octaketide intermediate 3 <=> Octaketide bicyclic intermediate. 7,9,12-Octaketide intermediate 3 <=> Octaketide bicyclic intermediate + H2O (R09305, EC 4.-.-.-). Catalysed by cyclase: R5H13_24035.
2-Hydroxymuconate <=> gamma-Oxalocrotonate (R03966, EC 5.3.2.6). Catalysed by 4-oxalocrotonate tautomerase: R5H13_24120.
2-Hydroxy-5-methyl-cis,cis-muconate <=> 2-Oxo-5-methyl-cis-muconate (R05389, EC 5.3.2.6). Catalysed by 4-oxalocrotonate tautomerase: R5H13_24120.
OPC8-CoA <=> trans-2-Enoyl-OPC8-CoA. OPC8-CoA + FAD <=> trans-2-Enoyl-OPC8-CoA + FADH2 (R07888, EC 1.3.3.6). Catalysed by acyl-CoA oxidase: R5H13_07815.
3-Oxo-OPC8-CoA <=> OPC6-CoA. OPC6-CoA + Acetyl-CoA <=> CoA + 3-Oxo-OPC8-CoA (R07891, EC 2.3.1.16). Catalysed by acetyl-CoA acyltransferase: fadA, fadI.
OPC6-CoA <=> trans-2-Enoyl-OPC6-CoA. OPC6-CoA + FAD <=> trans-2-Enoyl-OPC6-CoA + FADH2 (R07892, EC 1.3.3.6). Catalysed by acyl-CoA oxidase: R5H13_07815.
3-Oxo-OPC6-CoA <=> OPC4-CoA. OPC4-CoA + Acetyl-CoA <=> CoA + 3-Oxo-OPC6-CoA (R07895, EC 2.3.1.16). Catalysed by acetyl-CoA acyltransferase: fadA, fadI.
OPC4-CoA <=> trans-2-Enoyl-OPC4-CoA. OPC4-CoA + FAD <=> trans-2-Enoyl-OPC4-CoA + FADH2 (R07896, EC 1.3.3.6). Catalysed by acyl-CoA oxidase: R5H13_07815.
3-Oxo-OPC4-CoA <=> (+)-7-Isojasmonic acid CoA. (+)-7-Isojasmonic acid CoA + Acetyl-CoA <=> CoA + 3-Oxo-OPC4-CoA (R07899, EC 2.3.1.16). Catalysed by acetyl-CoA acyltransferase: fadA, fadI.
Acetoacetyl-CoA <=> (R)-3-Hydroxybutanoyl-CoA. (R)-3-Hydroxybutanoyl-CoA + NADP+ <=> Acetoacetyl-CoA + NADPH + H+ (R01977, EC 1.1.1.36). Catalysed by acetoacetyl-CoA reductase: R5H13_13360.
2-Oxoglutarate <=> L-Glutamate. L-Glutamate + NADP+ + H2O <=> 2-Oxoglutarate + Ammonia + NADPH + H+ (R00248, EC 1.4.1.13, 1.4.1.4). Catalysed by glutamate dehydrogenase (NADP+): R5H13_07250; glutamate synthase (NADPH) large chain: gltB (R5H13_06925); glutamate synthase (NADPH) small chain: R5H13_06930.
trans-Anhydromevalonate 5-phosphate <=> Isopentenyl phosphate. trans-Anhydromevalonate 5-phosphate <=> Isopentenyl phosphate + CO2 (R12895, EC 4.1.1.126). Catalysed by flavin prenyltransferase: R5H13_02905.
5-Oxopentanoate <=> Glutarate. 5-Oxopentanoate + NAD+ + H2O <=> Glutarate + NADH + H+ (R02401, EC 1.2.1.20). Catalysed by succinate-semialdehyde dehydrogenase / glutarate-semialdehyde dehydrogenase: R5H13_09215, R5H13_15955.
Chorismate <=> Isochorismate (R01717, EC 5.4.4.2). Catalysed by isochorismate synthase: R5H13_00790.
1,4-Dihydroxy-2-naphthoyl-CoA <=> 1,4-Dihydroxy-2-naphthoate. 1,4-Dihydroxy-2-naphthoyl-CoA + H2O <=> 1,4-Dihydroxy-2-naphthoate + CoA (R07262, EC 3.1.2.28). Catalysed by 1,4-dihydroxy-2-naphthoyl-CoA hydrolase: R5H13_01490.
L-Lysine <=> D-Lysine (R00460, EC 5.1.1.10). Catalysed by amino-acid racemase: R5H13_23585.
(R)-2-Hydroxyglutarate <=> 2-Oxoglutarate (R13036, EC 1.1.-.-). Catalysed by (R)-2-hydroxyglutarate dehydrogenase: R5H13_21430.
2-Phosphoglycolate <=> Glycolate. 2-Phosphoglycolate + H2O <=> Glycolate + Orthophosphate (R01334, EC 3.1.3.18). Catalysed by phosphoglycolate phosphatase: R5H13_01840, R5H13_10855.
Hydroxypyruvate <=> D-Glycerate. D-Glycerate + NADP+ <=> Hydroxypyruvate + NADPH + H+ (R01392, EC 1.1.1.79, 1.1.1.81). Catalysed by glyoxylate/hydroxypyruvate reductase: R5H13_13115.
D-Glycerate <=> 3-Phospho-D-glycerate. ATP + D-Glycerate <=> ADP + 3-Phospho-D-glycerate (R01514, EC 2.7.1.31). Catalysed by D-glycerate 3-kinase: R5H13_19685.
Uridine <=> alpha-D-Ribose 1-phosphate. Uridine + Orthophosphate <=> Uracil + alpha-D-Ribose 1-phosphate (R01876, EC 2.4.2.3). Catalysed by uridine phosphorylase: udp (R5H13_20260).
D-Ribulose 1-phosphate <=> Glycerone phosphate. D-Ribulose 1-phosphate <=> Glycerone phosphate + Glycolaldehyde (R12696, EC 4.1.2.17). Catalysed by L-fuculose-phosphate aldolase: R5H13_08085.
Demethylmenaquinol <=> Menaquinol. Demethylmenaquinol + S-Adenosyl-L-methionine <=> Menaquinol + S-Adenosyl-L-homocysteine (R09736, EC 2.1.1.163). Catalysed by demethylmenaquinone methyltransferase / 2-methoxy-6-polyprenyl-1,4-benzoquinol methylase: ubiE.
UDP-glucose <=> UDP-glucuronate. UDP-glucose + H2O + 2 NAD+ <=> UDP-glucuronate + 2 NADH + 2 H+ (R00286, EC 1.1.1.22). Catalysed by UDPglucose 6-dehydrogenase: R5H13_02735.
5-Carboxy-2-pentenoyl-CoA <=> (3S)-3-Hydroxyadipyl-CoA. 5-Carboxy-2-pentenoyl-CoA + H2O <=> (3S)-3-Hydroxyadipyl-CoA (R06942, EC 4.2.1.17). Catalysed by 3-hydroxyacyl-CoA dehydrogenase / enoyl-CoA hydratase / 3-hydroxybutyryl-CoA epimerase: fadJ; 3-hydroxyacyl-CoA dehydrogenase / enoyl-CoA hydratase / 3-hydroxybutyryl-CoA epimerase / enoyl-CoA isomerase: fadB.
(3S)-3-Hydroxyadipyl-CoA <=> 3-Oxoadipyl-CoA. (3S)-3-Hydroxyadipyl-CoA + NAD+ <=> 3-Oxoadipyl-CoA + NADH + H+ (R06941, EC 1.1.1.35). Catalysed by 3-hydroxyacyl-CoA dehydrogenase / enoyl-CoA hydratase / 3-hydroxybutyryl-CoA epimerase: fadJ; 3-hydroxyacyl-CoA dehydrogenase / enoyl-CoA hydratase / 3-hydroxybutyryl-CoA epimerase / enoyl-CoA isomerase: fadB.
3-Oxoadipyl-CoA <=> Succinyl-CoA. Succinyl-CoA + Acetyl-CoA <=> CoA + 3-Oxoadipyl-CoA (R00829, EC 2.3.1.16). Catalysed by acetyl-CoA acyltransferase: fadA, fadI.
Coproporphyrin III <=> Fe-coproporphyrin III. Fe-coproporphyrin III + 2 H+ <=> Coproporphyrin III + Fe2+ (R11329, EC 4.99.1.9). Catalysed by protoporphyrin/coproporphyrin ferrochelatase: hemH.
3-Hydroxy-L-kynurenine <=> 3-Hydroxyanthranilate. 3-Hydroxy-L-kynurenine + H2O <=> 3-Hydroxyanthranilate + L-Alanine (R02668, EC 3.7.1.3). Catalysed by kynureninase: R5H13_00230.
Oxaloacetate <=> L-Aspartate. L-Aspartate + 2-Oxoglutarate <=> Oxaloacetate + L-Glutamate (R00355, EC 2.6.1.1). Catalysed by aspartate aminotransferase: R5H13_23700; aspartate aminotransferase: R5H13_12515.
Pyruvate <=> L-Alanine. L-Alanine + 2-Oxoglutarate <=> Pyruvate + L-Glutamate (R00258, EC 2.6.1.2). Catalysed by alanine-synthesizing transaminase: R5H13_08320.
(6Z,9Z,12Z,15Z,18Z,21Z)-Tetracosahexaenoyl-CoA => (2E,6Z,9Z,12Z,15Z,18Z,21Z)-Tetracosaheptaenoyl-CoA. (6Z,9Z,12Z,15Z,18Z,21Z)-Tetracosahexaenoyl-CoA + Oxygen <=> (2E,6Z,9Z,12Z,15Z,18Z,21Z)-Tetracosaheptaenoyl-CoA + Hydrogen peroxide (R07934, EC 1.3.3.6). Catalysed by acyl-CoA oxidase: R5H13_07815.
(6Z,9Z,12Z,15Z,18Z)-Tetracosapentaenoyl-CoA => (2E,6Z,9Z,12Z,15Z,18Z)-Tetracosahexaenoyl-CoA. (6Z,9Z,12Z,15Z,18Z)-Tetracosapentaenoyl-CoA + Oxygen <=> (2E,6Z,9Z,12Z,15Z,18Z)-Tetracosahexaenoyl-CoA + Hydrogen peroxide (R07950, EC 1.3.3.6). Catalysed by acyl-CoA oxidase: R5H13_07815.
N-Acetyl-L-citrulline <=> L-Citrulline. N-Acetyl-L-citrulline + H2O <=> Acetate + L-Citrulline (R09107, EC 3.5.1.16). Catalysed by acetylornithine deacetylase: argE.
Anthraniloyl-CoA <=> 2-Methylquinolin-4-ol. Anthraniloyl-CoA + 2 Malonyl-CoA <=> 2-Methylquinolin-4-ol + 3 CO2 + 3 CoA (R12049, EC 2.3.1.-). Catalysed by acyl carrier protein: R5H13_05950, R5H13_07805, acpP (R5H13_10820).
Indoleglycerol phosphate <=> Indole. Indoleglycerol phosphate <=> Indole + D-Glyceraldehyde 3-phosphate (R02340, EC 4.2.1.20). Catalysed by tryptophan synthase alpha chain: trpA; tryptophan synthase beta chain: trpB.
Acetate <=> Acetyl-CoA. ATP + Acetate + CoA <=> AMP + Diphosphate + Acetyl-CoA (R00235, EC 6.2.1.1). Catalysed by acetyl-CoA synthetase: acs (R5H13_03325).
L-Gulonate <=> L-Gulono-1,4-lactone. L-Gulono-1,4-lactone + H2O <=> L-Gulonate (R02933, EC 3.1.1.17). Catalysed by gluconolactonase: R5H13_22265.
2-Dehydro-3-deoxy-D-gluconate <=> 2-Dehydro-3-deoxy-6-phospho-D-gluconate. ATP + 2-Dehydro-3-deoxy-D-gluconate <=> ADP + 2-Dehydro-3-deoxy-6-phospho-D-gluconate (R01541, EC 2.7.1.45). Catalysed by 2-dehydro-3-deoxygluconokinase: R5H13_22255.
Thiamin monophosphate <=> Thiamine. Thiamin monophosphate + H2O <=> Thiamine + Orthophosphate (R02135, EC 3.1.3.1, 3.1.3.100). Catalysed by alkaline phosphatase: R5H13_02425, R5H13_21115; ribosome biogenesis GTPase / thiamine phosphate phosphatase: rsgA (R5H13_02000), rsgA (R5H13_23515).
UDP-N-acetyl-alpha-D-glucosamine <=> UDP-2-acetamido-2,6-dideoxy-beta-L-arabino-hexos-4-ulose. UDP-N-acetyl-alpha-D-glucosamine <=> UDP-2-acetamido-2,6-dideoxy-beta-L-arabino-hexos-4-ulose + H2O (R09697, EC 4.2.1.115). Catalysed by UDP-N-acetylglucosamine 4,6-dehydratase: pseB (R5H13_06460).
UDP-2,4-diacetamido-2,4,6-trideoxy-beta-L-idose <=> UDP-2,4-diacetamido-2,4,6-trideoxy-beta-L-gulose (R12563, EC 5.1.3.-). Catalysed by UDP-2,4-diacetamido-2,4,6-trideoxy-beta-L-idose 2-epimerase: neuC (R5H13_02770).
2,4-Diacetamido-2,4,6-trideoxy-beta-L-gulose <=> 5,7-Diacetamido-3,5,7,9-tetradeoxy-L-glycero-D-galacto-non-2-ulosonic acid. 2,4-Diacetamido-2,4,6-trideoxy-beta-L-gulose + Phosphoenolpyruvate + H2O <=> 5,7-Diacetamido-3,5,7,9-tetradeoxy-L-glycero-D-galacto-non-2-ulosonic acid + Orthophosphate (R12565, EC 2.5.1.-). Catalysed by 2,4-diacetamido-2,4,6-trideoxy-beta-L-gulose transferase: neuB (R5H13_02775).
UDP-N-acetyl-alpha-D-glucosamine <=> UDP-2-acetamido-4-dehydro-2,6-dideoxyglucose. UDP-N-acetyl-alpha-D-glucosamine <=> UDP-2-acetamido-4-dehydro-2,6-dideoxyglucose + H2O (R10266, EC 4.2.1.135). Catalysed by UDP-N-acetylglucosamine 4,6-dehydratase: R5H13_02830.
5-N-Acetyl-7-N-(D-alanyl)-legionaminic acid <=> CMP-5-N-acetyl-7-N-(D-alanyl)-legionaminic acid. 5-N-Acetyl-7-N-(D-alanyl)-legionaminic acid + CTP <=> CMP-5-N-acetyl-7-N-(D-alanyl)-legionaminic acid + Diphosphate (R12562, EC 2.7.7.-). Catalysed by 5-N-acetyl-7-N-(D-alanyl)-legionaminic acid cytidylyltransferase: R5H13_02790.
3-Ureidopropionate <=> beta-Alanine. 3-Ureidopropionate + H2O <=> beta-Alanine + CO2 + Ammonia (R00905, EC 3.5.1.6). Catalysed by beta-ureidopropionase / N-carbamoyl-L-amino-acid hydrolase: R5H13_18455.
(R)-3-Ureidoisobutyrate <=> (R)-3-Amino-2-methylpropanoate. (R)-3-Ureidoisobutyrate + H2O <=> (R)-3-Amino-2-methylpropanoate + CO2 + Ammonia (R04666, EC 3.5.1.6). Catalysed by beta-ureidopropionase / N-carbamoyl-L-amino-acid hydrolase: R5H13_18455.
Starch <=> Maltodextrin. Starch + n H2O <=> (n+1) Maltodextrin (R11261, EC 3.2.1.68). Catalysed by isoamylase: glgX (R5H13_20630).
L-Threonine <=> 2-Oxobutanoate. L-Threonine <=> 2-Oxobutanoate + Ammonia (R00996, EC 4.3.1.19). Catalysed by threonine dehydratase: ilvA (R5H13_01315).
(Gal)1 (GlcNAc)2 (S)1 <=> (Gal)1 (GlcNAc)1 (S)1. G13074 + H2O <=> G01391 + N-Acetyl-D-glucosamine (R07809, EC 3.2.1.52). Catalysed by hexosaminidase: R5H13_02535, R5H13_18880, R5H13_22260, R5H13_22585, R5H13_22590.
(Gal)1 (GlcNAc)2 (S)2 <=> (Gal)1 (GlcNAc)1 (S)1. G13073 + H2O <=> G01391 + N-Acetyl-D-glucosamine 6-sulfate (R07810, EC 3.2.1.52). Catalysed by hexosaminidase: R5H13_02535, R5H13_18880, R5H13_22260, R5H13_22585, R5H13_22590.
S-Adenosyl-L-homocysteine <=> S-Ribosyl-L-homocysteine. S-Adenosyl-L-homocysteine + H2O <=> S-Ribosyl-L-homocysteine + Adenine (R00194, EC 3.2.2.9). Catalysed by adenosylhomocysteine nucleosidase: mtnN.
L-Tryptophan <=> 7-Chloro-L-tryptophan. L-Tryptophan + FADH2 + Cl- + Oxygen + H+ <=> 7-Chloro-L-tryptophan + FAD + 2 H2O (R09570, EC 1.14.19.9). Catalysed by tryptophan 7-halogenase: R5H13_07345.
Ammonia <=> L-Glutamine. ATP + L-Glutamate + Ammonia <=> ADP + Orthophosphate + L-Glutamine (R00253, EC 6.3.1.2). Catalysed by glutamine synthetase: glnA (R5H13_00855).
2,4-Bis(acetamido)-2,4,6-trideoxy-beta-L-altropyranose <=> Pseudaminic acid. 2,4-Bis(acetamido)-2,4,6-trideoxy-beta-L-altropyranose + Phosphoenolpyruvate + H2O <=> Pseudaminic acid + Orthophosphate (R09841, EC 2.5.1.97). Catalysed by pseudaminic acid synthase: pseI (R5H13_06420).
(2R)-3-Sulfolactate <=> 3-Sulfopyruvate. (2R)-3-Sulfolactate + NAD+ <=> 3-Sulfopyruvate + NADH + H+ (R07136, EC 1.1.1.37). Catalysed by malate dehydrogenase: mdh.
Propanoyl-CoA <=> Propenoyl-CoA. Propanoyl-CoA + Oxygen <=> Propenoyl-CoA + Hydrogen peroxide (R12356, EC 1.3.3.6). Catalysed by acyl-CoA oxidase: R5H13_07815.
3-Oxopropanoate <=> Acetyl-CoA. 3-Oxopropanoate + CoA + NAD+ <=> Acetyl-CoA + CO2 + NADH + H+ (R00705, EC 1.2.1.18, 1.2.1.27). Catalysed by malonate-semialdehyde dehydrogenase (acetylating) / methylmalonate-semialdehyde dehydrogenase: R5H13_10455.
3-Oxopropanoate <=> Acetyl-CoA. 3-Oxopropanoate + CoA + NADP+ <=> Acetyl-CoA + CO2 + NADPH + H+ (R00706, EC 1.2.1.18). Catalysed by malonate-semialdehyde dehydrogenase (acetylating) / methylmalonate-semialdehyde dehydrogenase: R5H13_10455.
O-Phospho-L-homoserine <=> L-Threonine. O-Phospho-L-homoserine + H2O <=> L-Threonine + Orthophosphate (R01466, EC 4.2.3.1). Catalysed by threonine synthase: thrC (R5H13_14165).
Reduced FMN <=> FMN. Reduced FMN + NAD+ <=> FMN + NADH + H+ (R05705, EC 1.5.1.41). Catalysed by NAD(P)H-flavin reductase: fre (R5H13_00455).
5-Carboxymethyl-2-hydroxymuconate <=> 5-Carboxy-2-oxohept-3-enedioate (R04379, EC 5.3.3.10). Catalysed by 5-carboxymethyl-2-hydroxymuconate isomerase: R5H13_16225.
Acetoacetate <=> (R)-3-Hydroxybutanoate. (R)-3-Hydroxybutanoate + NAD+ <=> Acetoacetate + NADH + H+ (R01361, EC 1.1.1.30). Catalysed by 3-hydroxybutyrate dehydrogenase: R5H13_01205.
1-Dephospho-KDO2-lipid A <=> 1-PEtN-KDO2-lipid A. Phosphatidylethanolamine + 1-Dephospho-KDO2-lipid A <=> Diacylglycerol + 1-PEtN-KDO2-lipid A (R12202, EC 2.7.8.43). Catalysed by lipid A ethanolaminephosphotransferase: R5H13_11070.
L-Serine <=> Pyruvate. L-Serine <=> Pyruvate + Ammonia (R00220, EC 4.3.1.17, 4.3.1.19). Catalysed by L-serine dehydratase: R5H13_06735; threonine dehydratase: ilvA.
8-Amino-7-(carboxyamino)nonanoate <=> Dethiobiotin. 8-Amino-7-(carboxyamino)nonanoate + ATP <=> Dethiobiotin + ADP + Orthophosphate (R12934, EC 6.3.3.3). Catalysed by dethiobiotin synthetase: bioD.
Decaprenol phosphate + UDP-N-acetyl-D-glucosamine <=> GlcNAc-pyrophosphoryldecaprenol. UDP-N-acetyl-D-glucosamine + Decaprenol phosphate <=> UMP + GlcNAc-pyrophosphoryldecaprenol (R12075, EC 2.7.8.35). Catalysed by UDP-GlcNAc:undecaprenyl-phosphate/decaprenyl-phosphate GlcNAc-1-phosphate transferase: wecA (R5H13_02570).
1D-myo-Inositol 3-phosphate <=> myo-Inositol. 1D-myo-Inositol 3-phosphate + H2O <=> myo-Inositol + Orthophosphate (R01187, EC 3.1.3.25). Catalysed by myo-inositol-1(or 4)-monophosphatase: suhB (R5H13_16000).
(S)-Malate <=> Pyruvate + CO2. (S)-Malate + NADP+ <=> Pyruvate + CO2 + NADPH + H+ (R00216, EC 1.1.1.40). Catalysed by malate dehydrogenase (oxaloacetate-decarboxylating)(NADP+): R5H13_01755.
UDP-alpha-D-galactose <=> UDP-glucose. UDP-glucose <=> UDP-alpha-D-galactose (R00291, EC 5.1.3.2). Catalysed by UDP-glucose 4-epimerase: galE (R5H13_02375).
sn-Glycerol 3-phosphate <=> 1-Acyl-sn-glycerol 3-phosphate. sn-Glycerol 3-phosphate + Acyl-CoA <=> 1-Acyl-sn-glycerol 3-phosphate + CoA (R00851, EC 2.3.1.15). Catalysed by glycerol-3-phosphate O-acyltransferase: plsB (R5H13_01110).
1-Acyl-sn-glycerol 3-phosphate <=> Phosphatidate. Phosphatidate + CoA <=> 1-Acyl-sn-glycerol 3-phosphate + Acyl-CoA (R02241, EC 2.3.1.51). Catalysed by 1-acyl-sn-glycerol-3-phosphate acyltransferase: R5H13_16105.
(S)-1-Pyrroline-5-carboxylate <=> L-Proline. L-Proline + NAD+ <=> (S)-1-Pyrroline-5-carboxylate + NADH + H+ (R01248, EC 1.5.1.2). Catalysed by pyrroline-5-carboxylate reductase: proC.

The pathway described above: Metabolic pathways - Pseudoalteromonas maricaloris DSM 15914
KEGG pathway pmaz01100
